# Cardiolipin Biosynthesis CL(i-12:0/i-20:0/i-24:0/a-25:0)[rac] (SMP0479330)

Organism: Homo sapiens
Category: Metabolite Pathway / Metabolic

## Summary
Cardiolipin (CL) is an important component of the inner mitochondrial membrane where it constitutes about 20% of the total lipid composition. It is essential for the optimal function of numerous enzymes that are involved in mitochondrial energy metabolism (Wikipedia). Cardiolipin biosynthesis occurs mainly in the mitochondria, but there also exists an alternative synthesis route for CDP-diacylglycerol that takes place in the endoplasmic reticulum. This second route may supplement this pathway. All membrane-localized enzymes are coloured dark green in the image. First, dihydroxyacetone phosphate (or glycerone phosphate) from glycolysis is used by the cytosolic enzyme glycerol-3-phosphate dehydrogenase [NAD(+)] to synthesize sn-glycerol 3-phosphate. Second, the mitochondrial outer membrane enzyme glycerol-3-phosphate acyltransferase esterifies an acyl-group to the sn-1 position of sn-glycerol 3-phosphate to form 1-acyl-sn-glycerol 3-phosphate (lysophosphatidic acid or LPA). Third, the enzyme 1-acyl-sn-glycerol-3-phosphate acyltransferase converts LPA into phosphatidic acid (PA or 1,2-diacyl-sn-glycerol 3-phosphate) by esterifying an acyl-group to the sn-2 position of the glycerol backbone. PA is then transferred to the inner mitochondrial membrane to continue cardiolipin synthesis. Fourth, magnesium-dependent phosphatidate cytidylyltransferase catalyzes the conversion of PA into CDP-diacylglycerol. Fifth, CDP-diacylglycerol--glycerol-3-phosphate 3-phosphatidyltransferase synthesizes phosphatidylglycerophosphate (PGP). Sixth, phosphatidylglycerophosphatase and protein-tyrosine phosphatase dephosphorylates PGP to form phosphatidylglycerol (PG). Last, cardiolipin synthase catalyzes the synthesis of cardiolipin by transferring a phosphatidyl group from a second CDP-diacylglycerol to PG. It requires a divalent metal cation cofactor.

## Reactions among these elements
1. Dihydroxyacetone phosphate + NADH => Glycerol 3-phosphate + NAD; catalyst: Glycerol-3-phosphate dehydrogenase [NAD(+)], cytoplasmic (GPD1)
2. Isododecanoyl-CoA + Glycerol 3-phosphate => Coenzyme A + LysoPA(i-12:0/0:0); catalyst: Glycerol-3-phosphate acyltransferase (GPAM)
3. LysoPA(i-12:0/0:0) + Isoeicosanoyl-CoA => PA(i-12:0/i-20:0) + Coenzyme A; catalyst: 1-Acyl-sn-glycerol-3-phosphate acyltransferase epsilon (AGPAT5)
4. Cytidine triphosphate + PA(i-12:0/i-20:0) => Pyrophosphate + CDP-DG(i-12:0/i-20:0); catalyst: Phosphatidate cytidylyltransferase 2 (CDS2)
5. CDP-DG(i-12:0/i-20:0) + Glycerol 3-phosphate => PGP(i-12:0/i-20:0) + Cytidine monophosphate; catalyst: CDP-diacylglycerol--glycerol-3-phosphate 3-phosphatidyltransferase, mitochondrial (PGS1)

## Proteins
Glycerol-3-phosphate dehydrogenase [NAD(+)], cytoplasmic (GPD1, P21695); 1-Acyl-sn-glycerol-3-phosphate acyltransferase epsilon (AGPAT5, Q9NUQ2); Phosphatidate cytidylyltransferase 2 (CDS2, O95674); CDP-diacylglycerol--glycerol-3-phosphate 3-phosphatidyltransferase, mitochondrial (PGS1, Q32NB8); Phosphatidylglycerophosphatase and protein-tyrosine phosphatase 1 (PTPMT1, Q8WUK0); Cardiolipin synthase (CRLS1, Q9UJA2); Glycerol-3-phosphate acyltransferase

## Genes in the diagram
GPAM

## Metabolites
CDP-DG(i-12:0/i-20:0); CDP-DG(i-24:0/a-25:0); Coenzyme A; Cytidine monophosphate; Cytidine triphosphate; Dihydroxyacetone phosphate; Glycerol 3-phosphate; Hydrogen Ion; Isododecanoyl-CoA; Isoeicosanoyl-CoA; LysoPA(i-12:0/0:0); NAD; NADH; PA(i-12:0/i-20:0); PG(16:0/16:0); PGP(i-12:0/i-20:0); Phosphate; Pyrophosphate; Water

## References
PMID 16678169, PMID 21173190, PMID 22409430, PMID 16460752, PMID 24549054, PMID 7772607, PMID 14702039, PMID 17974005